iCN718 strain model 470.1865: Nitrogen metabolism
Organism: Acinetobacter baumannii strain 470.1865
13 reactions and 15 genes.

reaction | equation | compartment | EC | gene rule | PMID
HCO3 equilibration reaction | CO2 + H2O -> H+ + Bicarbonate | cytosol | 4.2.1.1 | ABAYE0262 or ABAYE2809 | -
Nitrate reductase (Menaquinol-8) | 2 H+ [cytosol] + Menaquinol 8 [cytosol] + Nitrate [cytosol] -> H2O [cytosol] + 2 H+ [extracellular space] + Menaquinone 8 [cytosol] + Nitrite [cytosol] | several | - | ABAYE1546 | -
Nitrite Reductase (NADH) | 5 H+ + 3 Nicotinamide adenine dinucleotide - reduced + Nitrite -> 2 H2O + 3 Nicotinamide adenine dinucleotide + Ammonium | cytosol | 1.7.1.15, 1.7.1.4 | ABAYE1544 | -
Nitrite Reductase (NADPH) | 5 H+ + 3 Nicotinamide adenine dinucleotide phosphate - reduced + Nitrite -> 2 H2O + 3 Nicotinamide adenine dinucleotide phosphate + Ammonium | cytosol | 1.7.1.4 | ABAYE1544 | -
2-nitropropane dioxygenase | 2 2-Nitropropane + O2 <-> 2 Acetone + 2 H+ + 2 Nitrite | cytosol | 1.13.11.32, 1.13.12.16 | ABAYE0966 or ABAYE2310 | -
L-aspartase | L-Aspartate <-> Fumarate + Ammonium | cytosol | 4.3.1.1 | aspA | -
D-Amino acid dehydrogenase | D-Alanine + Flavin adenine dinucleotide oxidized + H2O <-> Flavin adenine dinucleotide reduced + Ammonium + Pyruvate | cytosol | 1.4.99.1 | ABAYE1567 or ABAYE3774 | -
ANDO1 | Anthranilate + Nicotinamide adenine dinucleotide - reduced + O2 -> Catechol + CO2 + Nicotinamide adenine dinucleotide + Ammonia | cytosol | - | ABAYE1896 and ABAYE1897 | -
ANDO2 | Anthranilate + Nicotinamide adenine dinucleotide phosphate - reduced + O2 -> Catechol + CO2 + Nicotinamide adenine dinucleotide phosphate + Ammonia | cytosol | - | ABAYE1896 and ABAYE1897 | -
Glutamate synthase (NADPH) | 2-Oxoglutarate + L-Glutamine + H+ + Nicotinamide adenine dinucleotide phosphate - reduced <-> 2 L-Glutamate + Nicotinamide adenine dinucleotide phosphate | cytosol | 1.4.1.13 | ABAYE0298 and ABAYE0299 | -
Glutamate synthase  NADH2 | 2-Oxoglutarate + L-Glutamine + H+ + Nicotinamide adenine dinucleotide - reduced <-> 2 L-Glutamate + Nicotinamide adenine dinucleotide | cytosol | 1.4.1.14 | ABAYE0298 and ABAYE0299 | -
Glutamate dehydrogenase (NAD) | L-Glutamate + H2O + Nicotinamide adenine dinucleotide <-> 2-Oxoglutarate + 2 H+ + Nicotinamide adenine dinucleotide - reduced + Ammonia | cytosol | 1.4.1.2, 1.4.1.3, 1.4.1.4 | ABAYE0351 or ABAYE2764 | -
Glutamate dehydrogenase (NADP) | L-Glutamate + H2O + Nicotinamide adenine dinucleotide phosphate <-> 2-Oxoglutarate + H+ + Nicotinamide adenine dinucleotide phosphate - reduced + Ammonium | cytosol | 1.4.1.13, 1.4.1.3, 1.4.1.4 | ABAYE0351 or ABAYE2764 | -